One subsystem of 2702.177 (emmamglass/bacterialvaginosis_interactions), a genome-scale metabolic model of Gardnerella vaginalis: 14 reactions and 13 genes.
The model file names no subsystems; reactions are grouped by the subsystem or pathway that their identifiers have in BiGG, VMH, KEGG or MetaCyc, so a group may be only a fragment of its pathway.
The model names genes by KEGG entries, such as bbay:A4V04_08065. These are probably homologs, not this organism's own genes.

reaction | equation | compartment | EC | gene rule | PMID
L-Arogenate hydro-lyase (decarboxylating) | Pretyrosine + H+ → L-Phenylalanine + H2O + CO2 | cytosol | 4.2.1.51, 4.2.1.91 | bbay:A4V04_08065 or vow:A9237_17550 or gva:HMPREF0424_0482 | -
Shikimate 5-Dehydrogenase | Shikimate + NADP ⇌ 3-Dehydroshikimate + NADPH + H+ | cytosol | 1.1.1.25, 1.1.1.282 | ptp:RCA23_c30470 or gva:HMPREF0424_0911 | -
3-DEHYDROQUINATE-DEHYDRATASE-RXN | 5-Dehydroquinate ⇌ H2O + 3-Dehydroshikimate | cytosol | 4.2.1.10 | gva:HMPREF0424_0381 | -
Dahpsyn-Rxn.N | H2O + Phosphoenolpyruvate + D-Erythrose4-phosphate → DAHP + Phosphate | cytosol | 2.5.1.54, 4.1.2.15 | gva:HMPREF0424_0218 | -
3-Dehydroquinate-Synthase-Rxn.D | DAHP → 5-Dehydroquinate + Phosphate | cytosol | 4.2.3.4 | gva:HMPREF0424_0380 | -
ATP:shikimate 3-phosphotransferase | ATP + Shikimate ⇌ 3-phosphoshikimate + ADP + H+ | cytosol | 2.7.1.71 | gva:HMPREF0424_0380 | -
3-Phosphoshikimate 1-Carboxyvinyltransferase | Phosphoenolpyruvate + 3-phosphoshikimate → Phosphate + 5-O--1-Carboxyvinyl-3-phosphoshikimate | cytosol | 2.5.1.19 | gva:HMPREF0424_0622 | -
Chorismate Synthase | 5-O--1-Carboxyvinyl-3-phosphoshikimate → Phosphate + Chorismate | cytosol | 4.2.3.5 | gva:HMPREF0424_0379 | -
Chorismate Mutase | Chorismate → Prephenate | cytosol | 5.4.99.5 | gva:HMPREF0424_0113 or gva:HMPREF0424_0482 | -
Prephenate Dehydratase | Prephenate + H+ → Phenylpyruvate + H2O + CO2 | cytosol | 4.2.1.51, 4.2.1.91 | bbay:A4V04_08065 or vow:A9237_17550 or gva:HMPREF0424_0482 | -
Prephenate Dehydrogenase | NAD + Prephenate → NADH + CO2 + p-hydroxyphenylpyruvate | cytosol | 1.3.1.12 | gva:HMPREF0424_0483 | -
ANPRT | Anthranilate + PRPP → N-5-phosphoribosyl-anthranilate + PPi + H+ | cytosol | 2.4.2.18 | daa:AKL17_1428 | -
N-(5-Phospho-beta-D-ribosyl)anthranilate ketol-isomerase | N-5-phosphoribosyl-anthranilate ⇌ 1-(2-carboxyphenylamino)-1-deoxyribulose 5-phosphate | cytosol | 5.3.1.24 | - | -
1-(2-Carboxyphenylamino)-1-Deoxy-D-Ribulose-5-Phosphate Carboxy-Lyase(Cyclizing) | 1-(2-carboxyphenylamino)-1-deoxyribulose 5-phosphate + H+ → H2O + CO2 + Indoleglycerol phosphate | cytosol | 4.1.1.48 | - | -

Subsystem: Phenylalanine, tyrosine and tryptophan biosynthesis